Path2Models BMID000000140844: Sphingolipid metabolism
Organism: Owenweeksia hongkongensis (strain DSM 17368 / JCM 12287 / NRRL B-23963)
1 reaction and 4 genes.
The model assigns no subsystems; reactions are grouped by the KEGG pathway of their KEGG reaction, so a group may be only a fragment of its pathway. Arrows are two-way because the pipeline did not curate directions.

1. Sulfatide sulfohydrolase, EC 3.1.6.1, 3.1.6.8
   2 H(+) + D-galactosyl-N-acylsphingosine + sulfate <=> galactosylceramide sulfate + H2O  (intracellular)
   Genes: MetaCyc_GHWV_41_MONOMER or MetaCyc_GHWV_43_MONOMER or MetaCyc_GHWV_1674_MONOMER or MetaCyc_GHWV_2458_MONOMER